Pathway: Vitamin B6 metabolism - Sphingobium indicum B90A
KEGG pathway sinb00750
Organism: Sphingobium indicum B90A (Prokaryotes > Bacteria > Alphaproteobacteria > Sphingobium)
The steps and any description are KEGG's general ones. This genome's genes are matched to them by orthology.
Class: Metabolism > Metabolism of cofactors and vitamins

Pyridoxal phosphate biosynthesis, erythrose-4P => pyridoxal-P (module M00124, partly present)
1) D-Erythrose 4-phosphate <=> 4-Phospho-D-erythronate. Reaction R01825. No gene is listed for this step.
2) 4-Phospho-D-erythronate <=> 2-Oxo-3-hydroxy-4-phosphobutanoate. Reaction R04210. No gene is listed for this step.
3) 2-Oxo-3-hydroxy-4-phosphobutanoate <=> O-Phospho-4-hydroxy-L-threonine. O-Phospho-4-hydroxy-L-threonine + 2-Oxoglutarate <=> 2-Oxo-3-hydroxy-4-phosphobutanoate + L-Glutamate (R05085, EC 2.6.1.52). Catalysed by phosphoserine aminotransferase: SIDU_17025.
4) O-Phospho-4-hydroxy-L-threonine => 2-Amino-3-oxo-4-phosphonooxybutyrate. O-Phospho-4-hydroxy-L-threonine + NAD+ <=> 2-Amino-3-oxo-4-phosphonooxybutyrate + NADH + H+ (R05681, EC 1.1.1.262). Catalysed by 4-hydroxythreonine-4-phosphate dehydrogenase: pdxA (SIDU_02365).
5) 2-Amino-3-oxo-4-phosphonooxybutyrate => 3-Amino-2-oxopropyl phosphate. 2-Amino-3-oxo-4-phosphonooxybutyrate <=> 3-Amino-2-oxopropyl phosphate + CO2 (R07406, EC 1.1.1.262). Catalysed by 4-hydroxythreonine-4-phosphate dehydrogenase: pdxA.
6) 3-Amino-2-oxopropyl phosphate => Pyridoxine phosphate. 3-Amino-2-oxopropyl phosphate + 1-Deoxy-D-xylulose 5-phosphate <=> Pyridoxine phosphate + Orthophosphate + 2 H2O (R05838, EC 2.6.99.2). Catalysed by pyridoxine 5-phosphate synthase: SIDU_10435.
7) Pyridoxine phosphate => Pyridoxal phosphate. Pyridoxine phosphate + Oxygen <=> Hydrogen peroxide + Pyridoxal phosphate (R00278, EC 1.4.3.5). Catalysed by pyridoxamine 5'-phosphate oxidase: SIDU_17060.

Further reactions
  O-Phospho-4-hydroxy-L-threonine => 4-Hydroxy-L-threonine. O-Phospho-4-hydroxy-L-threonine + H2O <=> 4-Hydroxy-L-threonine + Orthophosphate (R05086, EC 4.2.3.1). Catalysed by threonine synthase: SIDU_10390.
  Pyridoxine <=> Pyridoxal. Pyridoxine + Oxygen <=> Pyridoxal + Hydrogen peroxide (R01711, EC 1.4.3.5). Catalysed by pyridoxamine 5'-phosphate oxidase: SIDU_17060.
  Pyridoxamine phosphate => Pyridoxal phosphate. Pyridoxamine phosphate + H2O + Oxygen <=> Pyridoxal phosphate + Ammonia + Hydrogen peroxide (R00277, EC 1.4.3.5). Catalysed by pyridoxamine 5'-phosphate oxidase: SIDU_17060.
  Pyridoxamine <=> Pyridoxal. Pyridoxamine + H2O + Oxygen <=> Pyridoxal + Ammonia + Hydrogen peroxide (R01710, EC 1.4.3.5). Catalysed by pyridoxamine 5'-phosphate oxidase: SIDU_17060.
